One subsystem of 521393.3 (emmamglass/ProbioticsAndWomensHealth), a genome-scale metabolic model of Actinomyces timonensis DSM 23838: 19 reactions and 13 genes.
The model file names no subsystems; reactions are grouped by the subsystem or pathway that their identifiers have in BiGG, VMH, KEGG or MetaCyc, so a group may be only a fragment of its pathway.
Gene identifiers with a prefix, such as actp:B6G06_03075, appear to be sequence matches in KEGG and can belong to other species.

- Galactosylglycerol + H2O ⇌ Glycerol + Galactose in the cytosol. Galactosylglycerol Galactohydrolase (EC 3.2.1.22), encoded by actp:B6G06_03075.
- Manninotriose + H2O ⇌ Galactose + Melibiose in the cytosol. Manninotriose Galactohydrolase (EC 3.2.1.22), encoded by actp:B6G06_03075.
- Melibiitol + H2O ⇌ Sorbitol + Galactose in the cytosol. Melibiitol Galactohydrolase (EC 3.2.1.22), encoded by actp:B6G06_03075.
- Epimelibiose + H2O ⇌ D-Mannose + Galactose in the cytosol. Epimelibiose Galactohydrolase (EC 3.2.1.22), encoded by actp:B6G06_03075.
- Galactinol + H2O ⇌ L-Inositol + Galactose in the cytosol. 3-O-Alpha-D-Galactosyl-1D-Myo-Inositol Galactohydrolase (EC 3.2.1.22), encoded by actp:B6G06_03075.
- ATP + Galactose ⇌ D-Galactose 1-phosphate + ADP + H+ in the cytosol. ATP:D-galactose 1-phosphotransferase (EC 2.7.1.6), encoded by actc:CHIBA101_0737.
- UDP-glucose + D-Galactose 1-phosphate ⇌ UDP-galactose + Glucose-1-phosphate in the cytosol. UDPglucose:alpha-D-galactose-1-phosphate uridylyltransferase (EC 2.7.7.12), encoded by mls:MSLAZ_2276.
- UDP-glucose ⇌ UDP-galactose in the cytosol. 4-epimerase (EC 5.1.3.2), encoded by actc:CHIBA101_2008 or taz:TREAZ_1406.
- Melibiose + H2O ⇌ alpha-D-Galactose + ALPHA-D-GLUCOSE in the cytosol. Melibiose Galactohydrolase (EC 3.2.1.22), encoded by actp:B6G06_03075.
- Melitose + H2O ⇌ Sucrose + alpha-D-Galactose in the cytosol. R06070 (EC 3.2.1.-, 3.2.1.22), encoded by actp:B6G06_03075.
- H2O + Sucrose ⇌ D-Fructose + ALPHA-D-GLUCOSE in the cytosol. Sucrose Alpha-Glucohydrolase (EC 3.2.1.10, 3.2.1.20, 3.2.1.26), encoded by actc:CHIBA101_1824 or actc:CHIBA101_2341 or rbar:AWN76_004235 or acq:AM609_07580 or actc:CHIBA101_1713.
- H2O + Stachyose ⇌ D-Fructose + Manninotriose in the cytosol. Stachyose Fructohydrolase (EC 3.2.1.26), encoded by actc:CHIBA101_1713.
- H2O + Melitose ⇌ D-Fructose + Melibiose in the cytosol. Raffinose Fructohydrolase (EC 3.2.1.26), encoded by actc:CHIBA101_1713.
- beta-Lactose + H2O ⇌ beta D-Galactose + ALPHA-D-GLUCOSE in the cytosol. Lactose galactohydrolase (EC 3.2.1.108), encoded by actp:B6G06_00470.
- Stachyose + H2O ⇌ Melitose + alpha-D-Galactose in the cytosol. R03634 (EC 3.2.1.22), encoded by actp:B6G06_03075.
- D-Tagatose 6-phosphate + ATP ⇌ D-Tagatose 1,6-biphosphate + ADP + H+ in the cytosol. ATP:D-tagatose-6-phosphate 1-phosphotransferase (EC 2.7.1.11, 2.7.1.144, 2.7.1.56), encoded by aos:AXE84_11085 or actc:CHIBA101_1822.
- CTP + D-Tagatose 6-phosphate ⇌ H+ + CDP + D-Tagatose 1,6-biphosphate in the cytosol. CTP:D-Tagatose 6-phosphate 1-phosphotransferase (EC 2.7.1.11), encoded by actc:CHIBA101_1822.
- ITP + D-Tagatose 6-phosphate ⇌ H+ + IDP + D-Tagatose 1,6-biphosphate in the cytosol. ITP:D-Tagatose 6-phosphate 1-phosphotransferase (EC 2.7.1.11), encoded by actc:CHIBA101_1822.
- UTP + D-Tagatose 6-phosphate ⇌ UDP + H+ + D-Tagatose 1,6-biphosphate in the cytosol. UTP:D-Tagatose 6-phosphate 1-phosphotransferase (EC 2.7.1.11), encoded by actc:CHIBA101_1822.

Subsystem: Galactose metabolism